One subsystem of Path2Models BMID000000141855, a genome-scale metabolic model of Streptococcus thermophilus (strain ATCC BAA-250 / LMG 18311): 24 reactions and 38 genes.
The model assigns no subsystems; reactions are grouped by the KEGG pathway of their KEGG reaction, so a group may be only a fragment of its pathway. Arrows are two-way because the pipeline did not curate directions.

- H2O + D-glyceraldehyde 3-phosphate + L-tryptophan zwitterion ⇌ L-serine + (1S,2R)-1-C-(indol-3-yl)glycerol 3-phosphate(2-) in the intracellular. L-serine hydro-lyase [adding 1-C-(indol-3-yl)glycerol 3-phosphate; L-tryptophan and glyceraldehyde-3-phosphate-forming] (EC 4.2.1.20), encoded by stu1587 or stu1588 or MetaCyc_GI6K_1533_MONOMER or MetaCyc_GI6K_1534_MONOMER.
- indole + D-glyceraldehyde 3-phosphate ⇌ (1S,2R)-1-C-(indol-3-yl)glycerol 3-phosphate(2-) in the intracellular. (1S,2R)-1-C-(indol-3-yl)glycerol 3-phosphate D-glyceraldehyde-3-phosphate-lyase (EC 4.1.2.8, 4.2.1.20), encoded by stu1587 or MetaCyc_GI6K_1533_MONOMER or MetaCyc_GI6K_1534_MONOMER.
- H(+) + 1-(2-carboxylatophenylamino)-1-deoxy-D-ribulose 5-phosphate(3-) ⇌ CO(2) + H2O + (1S,2R)-1-C-(indol-3-yl)glycerol 3-phosphate(2-) in the intracellular. 1-(2-Carboxyphenylamino)-1-deoxy-D-ribulose-5-phosphate carboxy-lyase(cyclizing) (EC 4.1.1.48), encoded by stu1590 or MetaCyc_GI6K_1536_MONOMER.
- H(+) + prephenate ⇌ CO(2) + H2O + keto-phenylpyruvate in the intracellular. prephenate hydro-lyase (decarboxylating; phenylpyruvate-forming) (EC 1.3.1.12, 4.2.1.51, 4.2.1.91), encoded by stu0647 or MetaCyc_GI6K_692_MONOMER.
- H(+) + L-arogenate(1-) ⇌ CO(2) + H2O + L-phenylalanine in the intracellular. L-arogenate hydro-lyase (decarboxylating; L-phenylalanine-forming) (EC 4.2.1.51, 4.2.1.91), encoded by stu0647.
- prephenate + NAD(+) ⇌ NADH(2-) + CO(2) + 3-(4-hydroxyphenyl)pyruvate in the intracellular. Prephenate:NAD+ oxidoreductase(decarboxylating) (EC 1.3.1.12, 1.3.1.43, 1.3.1.52), encoded by stu0642 or MetaCyc_GI6K_687_MONOMER.
- CO(2) + 3-(4-hydroxyphenyl)pyruvate + NADPH ⇌ NADP(+) + prephenate in the intracellular. Prephenate:NADP+ oxidoreductase(decarboxylating) (EC 1.3.1.13, 1.3.1.43), encoded by stu0642.
- H(+) + NADPH + 3-Dehydroshikimate ⇌ NADP(+) + shikimate in the intracellular. Shikimate:NADP+ 3-oxidoreductase (EC 1.1.1.25, 1.1.1.282), encoded by stu0639 or MetaCyc_GI6K_684_MONOMER.
- H(+) + 3-phosphoshikimate + ADP ⇌ ATP + shikimate in the intracellular. ATP:shikimate 3-phosphotransferase (EC 2.7.1.71), encoded by stu0646 or MetaCyc_GI6K_691_MONOMER.
- 3-Dehydroshikimate + pyrroloquinoline quinol(3-) ⇌ pyrroloquinoline quinone + shikimate in the intracellular. Shikimate:pyrroloquinoline-quinone 3-oxidoreductase (EC 1.1.5.8, 1.1.99.25), encoded by stu0639.
- H(+) + NADH(2-) + 3-Dehydroshikimate ⇌ shikimate + NAD(+) in the intracellular. shikimate:NAD+ 3-oxidoreductase (EC 1.1.1.-, 1.1.1.25, 1.1.1.282), encoded by stu0639.
- chorismate(2-) ⇌ prephenate in the intracellular. Chorismate pyruvatemutase (EC 5.4.99.5), encoded by stu1181 or stu1594 or MetaCyc_GI6K_692_MONOMER.
- 2-oxoglutarate + L-tyrosine zwitterion ⇌ 3-(4-hydroxyphenyl)pyruvate + L-glutamate in the intracellular. L-tyrosine:2-oxoglutarate aminotransferase (EC 2.6.1.1, 2.6.1.5, 2.6.1.57, 2.6.1.9), no gene assigned.
- H(+) + anthranilate + pyruvate + L-glutamate ⇌ chorismate(2-) + L-glutamine zwitterion in the intracellular. Chorismate pyruvate-lyase (amino-accepting) (EC 4.1.3.27), encoded by stu1592 or stu1593 or MetaCyc_GI6K_1539_MONOMER or MetaCyc_GI6K_1538_MONOMER.
- chorismate(2-) + phosphate ⇌ 5-O-(1-carboxylatovinyl)-3-phosphonatoshikimate in the intracellular. 5-O-(1-Carboxyvinyl)-3-phosphoshikimate phosphate-lyase (chorismate-forming) (EC 4.2.3.5), encoded by stu0641 or MetaCyc_GI6K_686_MONOMER.
- 3-phosphoshikimate + phosphoenolpyruvate ⇌ 5-O-(1-carboxylatovinyl)-3-phosphonatoshikimate + phosphate in the intracellular. Phosphoenolpyruvate:3-phosphoshikimate 5-O-(1-carboxyvinyl)-transferase (EC 2.5.1.19), encoded by stu0645 or MetaCyc_GI6K_690_MONOMER.
- H(+) + anthranilate + H2O + pyruvate ⇌ NH4(+) + chorismate(2-) in the intracellular. chorismate pyruvate-lyase (amino-accepting; anthranilate-forming) (EC 4.1.3.27), encoded by stu1592 or stu1593.
- 2-oxoglutarate + L-phenylalanine ⇌ keto-phenylpyruvate + L-glutamate in the intracellular. L-Phenylalanine:2-oxoglutarate aminotransferase (EC 2.6.1.1, 2.6.1.24, 2.6.1.42, 2.6.1.5, 2.6.1.57, 2.6.1.58, 2.6.1.60, 2.6.1.7, 2.6.1.9), encoded by MetaCyc_GI6K_833_MONOMER or MetaCyc_GI6K_47_MONOMER.
- H2O + L-tryptophan zwitterion ⇌ indole + L-serine in the intracellular. L-serine hydro-lyase (adding indole; L-tryptophan-forming) (EC 4.2.1.122, 4.2.1.20), encoded by stu1588 or stu1587 or MetaCyc_GI6K_1533_MONOMER or MetaCyc_GI6K_1534_MONOMER.
- H2O + D-erythrose 4-phosphate(2-) + phosphoenolpyruvate ⇌ 7-phospho-2-dehydro-3-deoxy-D-arabino-heptonate + phosphate in the intracellular. Phosphoenolpyruvate:D-erythrose-4-phosphate C-(1-carboxyvinyl)transferase (phosphate hydrolysing, 2-carboxy-2-oxoethyl-forming) (EC 2.5.1.54, 4.1.2.15), encoded by stu1728 or stu1729 or MetaCyc_GI6K_1671_MONOMER or MetaCyc_GI6K_1672_MONOMER.
- (-)-3-dehydroquinate + phosphate ⇌ 7-phospho-2-dehydro-3-deoxy-D-arabino-heptonate in the intracellular. 2-Dehydro-3-deoxy-D-arabino-heptonate 7-phosphate phosphate-lyase (cyclyzing) (EC 4.2.3.4, 4.6.1.3), encoded by stu0640 or MetaCyc_GI6K_685_MONOMER.
- anthranilate + 5-phosphoribosyl diphosphate ⇌ diphosphate(3-) + N-(5-phosphonato-beta-D-ribosyl)anthranilate in the intracellular. N-(5-Phospho-D-ribosyl)anthranilate:pyrophosphate phosphoribosyl-transferase (EC 2.4.2.18), encoded by stu1591 or MetaCyc_GI6K_1537_MONOMER.
- N-(5-phosphonato-beta-D-ribosyl)anthranilate ⇌ 1-(2-carboxylatophenylamino)-1-deoxy-D-ribulose 5-phosphate(3-) in the intracellular. N-(5-Phospho-beta-D-ribosyl)anthranilate ketol-isomerase (EC 5.3.1.24), encoded by stu1589 or MetaCyc_GI6K_1535_MONOMER.
- H2O + 3-Dehydroshikimate ⇌ (-)-3-dehydroquinate in the intracellular. 3-Dehydroquinate hydro-lyase (EC 4.2.1.10), encoded by stu0638 or MetaCyc_GI6K_683_MONOMER.

Subsystem: Phenylalanine, tyrosine and tryptophan biosynthesis